Pathway: Biosynthesis of secondary metabolites - Pedobacter aquae (part 2 of 2)
KEGG pathway pej01110
Organism: Pedobacter aquae (Prokaryotes > Bacteria > Bacteroidota > Pedobacter)
Genes are placed on KEGG's reference pathway by orthology. The organism may not use every step.

[Further reactions]
  Acyl-carrier protein + Malonyl-CoA <=> Malonyl-[acyl-carrier protein]. Malonyl-CoA + Acyl-carrier protein <=> CoA + Malonyl-[acyl-carrier protein] (R01626, EC 2.3.1.39). Catalysed by [acyl-carrier-protein] S-malonyltransferase: fabD (FYC62_13100).
  Acetyl-CoA <=> Malonyl-CoA. ATP + Acetyl-CoA + HCO3- <=> ADP + Orthophosphate + Malonyl-CoA (R00742, EC 6.4.1.2). Catalysed by acetyl-CoA carboxylase, biotin carboxylase subunit: accC (FYC62_09180), accC (FYC62_14760); acetyl-CoA carboxylase carboxyl transferase subunit alpha: FYC62_10170; acetyl-CoA carboxylase carboxyl transferase subunit beta: FYC62_03025; acetyl-CoA carboxylase biotin carboxyl carrier protein: accB (FYC62_14765).
  Acetate <=> Acetyl-CoA. ATP + Acetate + CoA <=> AMP + Diphosphate + Acetyl-CoA (R00235, EC 6.2.1.1). Catalysed by acetyl-CoA synthetase: acs (FYC62_08755).
  Propanoyl-CoA + Acetyl-CoA <=> 2-Methylacetoacetyl-CoA. Propanoyl-CoA + Acetyl-CoA <=> CoA + 2-Methylacetoacetyl-CoA (R00927, EC 2.3.1.16). Catalysed by acetyl-CoA acyltransferase: FYC62_15670.
  cis-beta-D-Glucosyl-2-hydroxycinnamate <=> cis-2-Hydroxycinnamate. cis-beta-D-Glucosyl-2-hydroxycinnamate + H2O <=> cis-2-Hydroxycinnamate + D-Glucose (R04998, EC 3.2.1.21). Catalysed by beta-glucosidase: FYC62_01060, FYC62_06765, FYC62_08605, bglX (FYC62_10540), FYC62_12840; beta-glucosidase: FYC62_03420.
  Malonyl-CoA <=> Dodecanoyl-[acyl-carrier protein]. Malonyl-CoA + Acetyl-CoA <=> Dodecanoyl-[acyl-carrier protein] (R11671). Catalysed by 3-oxoacyl-[acyl-carrier protein] reductase: fabG (FYC62_00145), FYC62_01000, FYC62_15790, FYC62_16420; enoyl-[acyl-carrier protein] reductase I: FYC62_09095, FYC62_15770; [acyl-carrier-protein] S-malonyltransferase: fabD.
  L-Aspartate <=> Oxaloacetate. L-Aspartate + 2-Oxoglutarate <=> Oxaloacetate + L-Glutamate (R00355, EC 2.6.1.1). Catalysed by aspartate aminotransferase: FYC62_07100, FYC62_07245, FYC62_11840.
  Pyruvate <=> Phosphoenolpyruvate. ATP + Pyruvate <=> ADP + Phosphoenolpyruvate (R00200, EC 2.7.1.40). Catalysed by pyruvate kinase: pyk (FYC62_14590).
  Pyruvate <=> Acetyl-CoA. Pyruvate + CoA + NAD+ <=> Acetyl-CoA + CO2 + NADH + H+ (R00209, EC 1.2.1.104). Catalysed by pyruvate dehydrogenase E1 component subunit alpha: pdhA (FYC62_13210); pyruvate dehydrogenase E1 component subunit beta: FYC62_12475; dihydrolipoyl dehydrogenase: lpdA; pyruvate dehydrogenase E2 component (dihydrolipoyllysine-residue acetyltransferase): FYC62_13215.
  4-Coumarate <=> 4-Hydroxystyrene. 4-Coumarate <=> 4-Hydroxystyrene + CO2 (R02952, EC 4.1.1.102). Catalysed by flavin prenyltransferase: FYC62_05020.
  Sinapyl alcohol <=> Syringyl lignin (R03919, EC 1.11.1.21). Catalysed by catalase-peroxidase: katG (FYC62_16790).
  L-Tyrosine <=> 3-(4-Hydroxyphenyl)pyruvate. L-Tyrosine + 2-Oxoglutarate <=> 3-(4-Hydroxyphenyl)pyruvate + L-Glutamate (R00734, EC 2.6.1.1, 2.6.1.9). Catalysed by aspartate aminotransferase: FYC62_07100, FYC62_07245, FYC62_11840; histidinol-phosphate aminotransferase: hisC.
  Coniferyl alcohol <=> Guaiacyl lignin (R02596, EC 1.11.1.21). Catalysed by catalase-peroxidase: katG.
  4-Coumaryl alcohol <=> p-Hydroxyphenyl lignin (R04007, EC 1.11.1.21). Catalysed by catalase-peroxidase: katG.
  all-trans-Neurosporene <=> beta-Zeacarotene (R04801, EC 5.5.1.19). Catalysed by lycopene beta-cyclase: FYC62_03980.
  Dimethylallyl diphosphate <=> tRNA containing 6-isopentenyladenosine. Dimethylallyl diphosphate + tRNA adenine <=> Diphosphate + tRNA containing 6-isopentenyladenosine (R01122, EC 2.5.1.75). Catalysed by tRNA dimethylallyltransferase: miaA (FYC62_01505).
  Chorismate <=> 3-[(1-Carboxyvinyl)oxy]benzoate. Chorismate <=> 3-[(1-Carboxyvinyl)oxy]benzoate + H2O (R10666, EC 4.2.1.151). Catalysed by chorismate dehydratase: FYC62_07425.
  3-[(1-Carboxyvinyl)oxy]benzoate <=> 6-Amino-6-deoxyfutalosine. S-Adenosyl-L-methionine + 3-[(1-Carboxyvinyl)oxy]benzoate + H2O <=> 6-Amino-6-deoxyfutalosine + L-Methionine + HCO3- (R10667, EC 2.5.1.120). Catalysed by aminodeoxyfutalosine synthase: mqnE (FYC62_07435).
  Cyclic dehypoxanthine futalosine <=> 1,4-Dihydroxy-6-naphthoate. Cyclic dehypoxanthine futalosine <=> 1,4-Dihydroxy-6-naphthoate + Glycerone (R08589, EC 4.1.99.29). Catalysed by 5,8-dihydroxy-2-naphthoate synthase: FYC62_13120.
  Menaquinone <=> Menaquinol. Menaquinone + H+ + NADH <=> Menaquinol + NAD+ (R02964, EC 1.6.5.2). Catalysed by NAD(P)H dehydrogenase (quinone): FYC62_02590.
  6-Amino-6-deoxyfutalosine <=> Futalosine. 6-Amino-6-deoxyfutalosine + H2O <=> Futalosine + Ammonia (R10695, EC 3.5.4.40). Catalysed by aminodeoxyfutalosine deaminase: FYC62_11475.
  Futalosine <=> Dehypoxanthine futalosine. Futalosine + H2O <=> Dehypoxanthine futalosine + Hypoxanthine (R08587, EC 3.2.2.26). Catalysed by futalosine hydrolase: mqnB (FYC62_13115).
  Phylloquinol <=> Phylloquinone. Phylloquinone + NADH + H+ <=> Phylloquinol + NAD+ (R03816, EC 1.6.5.2). Catalysed by NAD(P)H dehydrogenase (quinone): FYC62_02590.
  L-Valine <=> 3-Methyl-2-oxobutanoic acid. L-Valine + H2O + NAD+ <=> 3-Methyl-2-oxobutanoic acid + Ammonia + NADH + H+ (R01434, EC 1.4.1.9). Catalysed by leucine dehydrogenase: FYC62_02945.
  L-Isoleucine <=> (S)-3-Methyl-2-oxopentanoic acid. L-Isoleucine + NAD+ + H2O <=> (S)-3-Methyl-2-oxopentanoic acid + Ammonia + NADH + H+ (R02196, EC 1.4.1.9). Catalysed by leucine dehydrogenase: FYC62_02945.
  2-Oxoglutarate <=> Succinyl-CoA. 2-Oxoglutarate + CoA + NAD+ <=> Succinyl-CoA + CO2 + NADH + H+ (R08549, EC 1.2.1.105). Catalysed by 2-oxoglutarate dehydrogenase E1 component: FYC62_11075; dihydrolipoyl dehydrogenase: lpdA; 2-oxoglutarate dehydrogenase E2 component (dihydrolipoamide succinyltransferase): FYC62_07455, odhB (FYC62_11070).
  L-Glutamate <=> 2-Oxoglutarate. 2 L-Glutamate + NADP+ <=> L-Glutamine + 2-Oxoglutarate + NADPH + H+ (R00114, EC 1.4.1.13). Catalysed by glutamate synthase (NADPH) large chain: gltB (FYC62_04170); glutamate synthase (NADPH) small chain: FYC62_04175.
  L-Glutamate <=> L-Glutamyl 5-phosphate. ATP + L-Glutamate <=> ADP + L-Glutamyl 5-phosphate (R00239, EC 2.7.2.11). Catalysed by glutamate 5-kinase: proB (FYC62_02865).
  N-Acetyl-L-glutamate <=> N-Acetyl-L-glutamate 5-phosphate. ATP + N-Acetyl-L-glutamate <=> ADP + N-Acetyl-L-glutamate 5-phosphate (R02649, EC 2.7.2.8). Catalysed by acetylglutamate kinase: argB (FYC62_11865).
  Protoporphyrin <=> Magnesium protoporphyrin. ATP + Protoporphyrin + Magnesium cation + H2O <=> ADP + Orthophosphate + Magnesium protoporphyrin + 2 H+ (R03877, EC 6.6.1.1). Catalysed by magnesium chelatase subunit I: FYC62_15975.
  Heme O <=> Heme A. Heme O + H2O + 2 Acceptor <=> Heme A + 2 Reduced acceptor (R07412, EC 1.17.99.9). Catalysed by heme a synthase: FYC62_15840.
  3-Phospho-D-glycerate <=> 3-Phospho-D-glyceroyl phosphate. ATP + 3-Phospho-D-glycerate <=> ADP + 3-Phospho-D-glyceroyl phosphate (R01512, EC 2.7.2.3). Catalysed by phosphoglycerate kinase: FYC62_09620.
  3-Phospho-D-glycerate <=> 3-Phosphonooxypyruvate. 3-Phospho-D-glycerate + NAD+ <=> 3-Phosphonooxypyruvate + NADH + H+ (R01513, EC 1.1.1.95). Catalysed by D-3-phosphoglycerate dehydrogenase / 2-oxoglutarate reductase: FYC62_07525, FYC62_14810, FYC62_15190.
  L-Serine <=> Pyruvate. L-Serine <=> Pyruvate + Ammonia (R00220, EC 4.3.1.17). Catalysed by L-serine dehydratase: FYC62_07385.
  O-Phospho-L-serine <=> 3-Phosphonooxypyruvate. O-Phospho-L-serine + 2-Oxoglutarate <=> 3-Phosphonooxypyruvate + L-Glutamate (R04173, EC 2.6.1.52). Catalysed by phosphoserine aminotransferase: serC (FYC62_07530).
  L-Serine <=> L-Cysteine. L-Serine + Hydrogen sulfide <=> L-Cysteine + H2O (R00891, EC 4.2.1.22). Catalysed by cystathionine beta-synthase: FYC62_02810.
  L-Serine <=> L-Cystathionine. L-Serine + L-Homocysteine <=> L-Cystathionine + H2O (R01290, EC 4.2.1.22). Catalysed by cystathionine beta-synthase: FYC62_02810.
  L-Cystathionine <=> L-Cysteine. L-Cystathionine + H2O <=> L-Cysteine + Ammonia + 2-Oxobutanoate (R01001, EC 4.4.1.1). Catalysed by cystathionine gamma-lyase: FYC62_08395.
  L-Homocysteine <=> L-Methionine. 5-Methyltetrahydrofolate + L-Homocysteine <=> Tetrahydrofolate + L-Methionine (R00946, EC 2.1.1.13). Catalysed by 5-methyltetrahydrofolate--homocysteine methyltransferase: metH (FYC62_11300).
  2-(2'-Methylthio)ethylmalic acid <=> 3-(2'-Methylthio)ethylmalic acid (R08620, EC 4.2.1.170). Catalysed by 3-isopropylmalate/(R)-2-methylmalate dehydratase large subunit: leuC.
  2-Oxo-5-methylthiopentanoic acid <=> Homomethionine. 2-Oxo-5-methylthiopentanoic acid + L-Amino acid <=> Homomethionine + 2-Oxo acid (R08622, EC 2.6.1.-). Catalysed by branched-chain amino acid aminotransferase: FYC62_09960, FYC62_15220.
  2-Phospho-D-glycerate <=> Phosphoenolpyruvate. 2-Phospho-D-glycerate <=> Phosphoenolpyruvate + H2O (R00658, EC 4.2.1.11). Catalysed by enolase 1/2/3: FYC62_09855.
  2-Phospho-D-glycerate <=> 3-Phospho-D-glycerate (R01518, EC 5.4.2.12). Catalysed by 2,3-bisphosphoglycerate-independent phosphoglycerate mutase: FYC62_02050.
  Ammonia <=> L-Glutamine. L-Glutamine + H2O <=> L-Glutamate + Ammonia (R00256, EC 3.5.1.2, 6.3.5.5). Catalysed by carbamoyl-phosphate synthase large subunit: carB; carbamoyl-phosphate synthase small subunit: carA; phosphoribosylformylglycinamidine synthase subunit PurQ / glutaminase: purQ (FYC62_11755).
  L-Proline <=> (S)-1-Pyrroline-5-carboxylate. L-Proline + NAD+ <=> (S)-1-Pyrroline-5-carboxylate + NADH + H+ (R01248, EC 1.5.1.2). Catalysed by pyrroline-5-carboxylate reductase: proC (FYC62_11860).
  L-Proline <=> (S)-1-Pyrroline-5-carboxylate. L-Proline + NADP+ <=> (S)-1-Pyrroline-5-carboxylate + NADPH + H+ (R01251, EC 1.5.1.2). Catalysed by pyrroline-5-carboxylate reductase: proC.
  L-Proline <=> (S)-1-Pyrroline-5-carboxylate. L-Proline + Quinone <=> (S)-1-Pyrroline-5-carboxylate + Hydroquinone (R01253, EC 1.5.5.2). Catalysed by proline dehydrogenase: FYC62_15410.
  ATP + Glycerol <=> ADP + sn-Glycerol 3-phosphate (R00847, EC 2.7.1.30). Catalysed by glycerol kinase: glpK (FYC62_12000).
  CDP-diacylglycerol <=> Phosphatidylserine. CDP-diacylglycerol + L-Serine <=> CMP + Phosphatidylserine (R01800, EC 2.7.8.8). Catalysed by CDP-diacylglycerol---serine O-phosphatidyltransferase: pssA (FYC62_02530).
  Phosphatidylserine <=> Phosphatidylethanolamine. Phosphatidylserine <=> Phosphatidylethanolamine + CO2 (R02055, EC 4.1.1.65). Catalysed by phosphatidylserine decarboxylase: FYC62_13845.
  Phosphatidate <=> 1-Acyl-sn-glycerol 3-phosphate. Phosphatidate + CoA <=> 1-Acyl-sn-glycerol 3-phosphate + Acyl-CoA (R02241, EC 2.3.1.51). Catalysed by 1-acyl-sn-glycerol-3-phosphate acyltransferase: FYC62_07300, FYC62_13675.
  ADP <=> ATP. ATP + NDP <=> ADP + Nucleoside triphosphate (R00331, EC 2.7.4.6). Catalysed by nucleoside-diphosphate kinase: FYC62_11060.
  L-Glutamate 5-semialdehyde <=> L-Glutamyl 5-phosphate. L-Glutamate 5-semialdehyde + Orthophosphate + NADP+ <=> L-Glutamyl 5-phosphate + NADPH + H+ (R03313, EC 1.2.1.41). Catalysed by glutamate-5-semialdehyde dehydrogenase: FYC62_02870.
  N-Acetyl-L-glutamate 5-semialdehyde <=> N-Acetyl-L-glutamate 5-phosphate. N-Acetyl-L-glutamate 5-semialdehyde + Orthophosphate + NADP+ <=> N-Acetyl-L-glutamate 5-phosphate + NADPH + H+ (R03443, EC 1.2.1.38). Catalysed by N-acetyl-gamma-glutamyl-phosphate reductase: FYC62_11895.
  sn-Glycerol 3-phosphate <=> Glycerone phosphate. sn-Glycerol 3-phosphate + NAD+ <=> Glycerone phosphate + NADH + H+ (R00842, EC 1.1.1.94). Catalysed by glycerol-3-phosphate dehydrogenase (NAD(P)+): FYC62_00090.
  sn-Glycerol 3-phosphate <=> Glycerone phosphate. sn-Glycerol 3-phosphate + NADP+ <=> Glycerone phosphate + NADPH + H+ (R00844, EC 1.1.1.94). Catalysed by glycerol-3-phosphate dehydrogenase (NAD(P)+): FYC62_00090.
  sn-Glycerol 3-phosphate <=> Glycerone phosphate. sn-Glycerol 3-phosphate + FAD <=> Glycerone phosphate + FADH2 (R00848, EC 1.1.5.3). Catalysed by glycerol-3-phosphate dehydrogenase: FYC62_12005.
  sn-Glycerol 3-phosphate <=> 1-Acyl-sn-glycerol 3-phosphate. Acyl phosphate + sn-Glycerol 3-phosphate <=> 1-Acyl-sn-glycerol 3-phosphate + Orthophosphate (R12241, EC 2.3.1.275). Catalysed by acyl phosphate:glycerol-3-phosphate acyltransferase: plsY (FYC62_02035).
  D-Ribulose 5-phosphate <=> D-Xylulose 5-phosphate (R01529, EC 5.1.3.1). Catalysed by ribulose-phosphate 3-epimerase: FYC62_07540.
  2-Polyprenyl-6-methoxy-1,4-benzoquinone <=> 2-Polyprenyl-3-methyl-6-methoxy-1,4-benzoquinone. 2-Polyprenyl-6-methoxy-1,4-benzoquinone + S-Adenosyl-L-methionine <=> 2-Polyprenyl-3-methyl-6-methoxy-1,4-benzoquinone + S-Adenosyl-L-homocysteine (R08774). Catalysed by demethylmenaquinone methyltransferase / 2-methoxy-6-polyprenyl-1,4-benzoquinol methylase: ubiE.
  D-Fructose 6-phosphate <=> D-Fructose 1,6-bisphosphate. ATP + D-Fructose 6-phosphate <=> ADP + D-Fructose 1,6-bisphosphate (R00756, EC 2.7.1.11). Catalysed by 6-phosphofructokinase 1: pfkA (FYC62_09240), pfkA (FYC62_12610).
  D-Glyceraldehyde 3-phosphate <=> Glycerone phosphate (R01015, EC 5.3.1.1). Catalysed by triosephosphate isomerase (TIM): FYC62_07960.
  D-Glyceraldehyde 3-phosphate <=> 3-Phospho-D-glyceroyl phosphate. D-Glyceraldehyde 3-phosphate + Orthophosphate + NAD+ <=> 3-Phospho-D-glyceroyl phosphate + NADH + H+ (R01061, EC 1.2.1.12). Catalysed by glyceraldehyde 3-phosphate dehydrogenase (phosphorylating): gap (FYC62_09250), gap (FYC62_09630).
  D-Glyceraldehyde 3-phosphate + D-Fructose 6-phosphate <=> D-Erythrose 4-phosphate + D-Xylulose 5-phosphate. D-Fructose 6-phosphate + D-Glyceraldehyde 3-phosphate <=> D-Erythrose 4-phosphate + D-Xylulose 5-phosphate (R01067, EC 2.2.1.1). Catalysed by transketolase: FYC62_01700, FYC62_01705.
  D-Glyceraldehyde 3-phosphate + Sedoheptulose 7-phosphate <=> D-Xylulose 5-phosphate + D-Ribose 5-phosphate. Sedoheptulose 7-phosphate + D-Glyceraldehyde 3-phosphate <=> D-Ribose 5-phosphate + D-Xylulose 5-phosphate (R01641, EC 2.2.1.1). Catalysed by transketolase: FYC62_01700, FYC62_01705.
  D-Ribose 5-phosphate <=> 5-Phospho-alpha-D-ribose 1-diphosphate. ATP + D-Ribose 5-phosphate <=> AMP + 5-Phospho-alpha-D-ribose 1-diphosphate (R01049, EC 2.7.6.1). Catalysed by ribose-phosphate pyrophosphokinase: FYC62_10185.
  D-Ribose 5-phosphate <=> D-Ribulose 5-phosphate (R01056, EC 5.3.1.6). Catalysed by ribose 5-phosphate isomerase B: rpiB (FYC62_14750).
  D-Glyceraldehyde 3-phosphate + Sedoheptulose 7-phosphate <=> D-Erythrose 4-phosphate + D-Fructose 6-phosphate. Sedoheptulose 7-phosphate + D-Glyceraldehyde 3-phosphate <=> D-Erythrose 4-phosphate + D-Fructose 6-phosphate (R08575, EC 2.2.1.2). Catalysed by transaldolase: fsa (FYC62_06085).
  D-Fructose 6-phosphate <=> D-Fructose 1,6-bisphosphate. D-Fructose 1,6-bisphosphate + H2O <=> D-Fructose 6-phosphate + Orthophosphate (R00762, EC 3.1.3.11). Catalysed by fructose-1,6-bisphosphatase I: FYC62_08165.
  2-Oxoadipate <=> Glutaryl-CoA. 2-Oxoadipate + CoA + NAD+ <=> Glutaryl-CoA + CO2 + NADH + H+ (R01933, EC 1.2.1.-). Catalysed by dihydrolipoyl dehydrogenase: lpdA; 2-oxoglutarate dehydrogenase E2 component (dihydrolipoamide succinyltransferase): FYC62_07455, odhB.
  Glutaryl-CoA <=> Crotonoyl-CoA. Glutaryl-CoA + Electron-transferring flavoprotein <=> Crotonoyl-CoA + Reduced electron-transferring flavoprotein + CO2 (R02488, EC 1.3.8.6). Catalysed by glutaryl-CoA dehydrogenase: FYC62_02200, FYC62_05510.
  Deacetylcephalosporin C <=> Cephalosporin C. Cephalosporin C + H2O <=> Deacetylcephalosporin C + Acetate (R03062, EC 3.1.1.41). Catalysed by cephalosporin-C deacetylase: FYC62_10665.
  Indole <=> L-Tryptophan. L-Serine + Indole <=> L-Tryptophan + H2O (R00674, EC 4.2.1.20). Catalysed by tryptophan synthase alpha chain: FYC62_06200; tryptophan synthase beta chain: trpB.
  L-Arginine <=> Agmatine. L-Arginine <=> Agmatine + CO2 (R00566, EC 4.1.1.19). Catalysed by arginine decarboxylase: FYC62_05085.
  Agmatine <=> N-Carbamoylputrescine. Agmatine + H2O <=> N-Carbamoylputrescine + Ammonia (R01416, EC 3.5.3.12). Catalysed by agmatine deiminase: FYC62_02025.
  Propanoyl-CoA <=> (S)-Methylmalonyl-CoA. ATP + Propanoyl-CoA + HCO3- <=> ADP + Orthophosphate + (S)-Methylmalonyl-CoA (R01859, EC 6.4.1.3). Catalysed by propionyl-CoA carboxylase beta subunit: FYC62_00435.
  Prephenate <=> 3-(4-Hydroxyphenyl)pyruvate. Prephenate + NADP+ <=> 3-(4-Hydroxyphenyl)pyruvate + CO2 + NADPH + H+ (R01730, EC 1.3.1.13). Catalysed by prephenate dehydrogenase (NADP+): FYC62_00250.
  Isocitrate <=> Oxalosuccinate. Isocitrate + NADP+ <=> Oxalosuccinate + NADPH + H+ (R01899, EC 1.1.1.42). Catalysed by isocitrate dehydrogenase: FYC62_09600, FYC62_13995.
  Oxalosuccinate <=> 2-Oxoglutarate. Oxalosuccinate <=> 2-Oxoglutarate + CO2 (R00268, EC 1.1.1.42). Catalysed by isocitrate dehydrogenase: FYC62_09600, FYC62_13995.
  (S)-Malate <=> Fumarate. (S)-Malate <=> Fumarate + H2O (R01082, EC 4.2.1.2). Catalysed by fumarate hydratase, class II: fumC (FYC62_12310).
  D-Glucose 1-phosphate <=> alpha-D-Glucose 6-phosphate (R00959, EC 5.4.2.2). Catalysed by phosphoglucomutase: FYC62_05535.
  alpha-D-Glucose 6-phosphate <=> beta-D-Glucose 6-phosphate (R02739, EC 5.3.1.9). Catalysed by glucose-6-phosphate isomerase: FYC62_16145.
  beta-D-Glucose 6-phosphate <=> D-Glucono-1,5-lactone 6-phosphate. beta-D-Glucose 6-phosphate + NADP+ <=> D-Glucono-1,5-lactone 6-phosphate + NADPH + H+ (R02736, EC 1.1.1.363, 1.1.1.49). Catalysed by glucose-6-phosphate 1-dehydrogenase: zwf (FYC62_13635).
  D-Glucono-1,5-lactone 6-phosphate <=> 6-Phospho-D-gluconate. D-Glucono-1,5-lactone 6-phosphate + H2O <=> 6-Phospho-D-gluconate (R02035, EC 3.1.1.31). Catalysed by 6-phosphogluconolactonase: pgl (FYC62_13630); 6-phosphogluconolactonase: FYC62_01250.
  6-Phospho-D-gluconate <=> D-Ribulose 5-phosphate. 6-Phospho-D-gluconate + NADP+ <=> D-Ribulose 5-phosphate + CO2 + NADPH + H+ (R01528, EC 1.1.1.44). Catalysed by 6-phosphogluconate dehydrogenase: gnd (FYC62_09835).
  6-Phospho-D-gluconate <=> D-Ribulose 5-phosphate. 6-Phospho-D-gluconate + NAD+ <=> D-Ribulose 5-phosphate + CO2 + NADH + H+ (R10221, EC 1.1.1.343). Catalysed by 6-phosphogluconate dehydrogenase: gnd.
  beta-D-Glucose 6-phosphate <=> D-Glucono-1,5-lactone 6-phosphate. beta-D-Glucose 6-phosphate + NAD+ <=> D-Glucono-1,5-lactone 6-phosphate + NADH + H+ (R10907, EC 1.1.1.363). Catalysed by glucose-6-phosphate 1-dehydrogenase: zwf.
  alpha-D-Glucose 6-phosphate <=> beta-D-Fructose 6-phosphate (R02740, EC 5.3.1.9). Catalysed by glucose-6-phosphate isomerase: FYC62_16145.
  alpha-D-Glucose 6-phosphate <=> D-Fructose 6-phosphate (R13199, EC 5.3.1.9). Catalysed by glucose-6-phosphate isomerase: FYC62_16145.
  D-Glucose 1-phosphate <=> D-Glucose 6-phosphate (R08639, EC 5.4.2.2). Catalysed by phosphoglucomutase: FYC62_05535.
  D-Gluconic acid <=> 6-Phospho-D-gluconate. ATP + D-Gluconic acid <=> ADP + 6-Phospho-D-gluconate (R01737, EC 2.7.1.12). Catalysed by gluconokinase: FYC62_15275.
  D-Glucose 6-phosphate <=> D-Fructose 6-phosphate (R00771, EC 5.3.1.9). Catalysed by glucose-6-phosphate isomerase: FYC62_16145.
  1D-myo-Inositol 3-phosphate <=> myo-Inositol. 1D-myo-Inositol 3-phosphate + H2O <=> myo-Inositol + Orthophosphate (R01187, EC 3.1.3.25). Catalysed by myo-inositol-1(or 4)-monophosphatase: FYC62_05040.
  L-Homoserine <=> O-Succinyl-L-homoserine. Succinyl-CoA + L-Homoserine <=> CoA + O-Succinyl-L-homoserine (R01777, EC 2.3.1.46). Catalysed by homoserine O-acetyltransferase/O-succinyltransferase: metX (FYC62_07450); homoserine O-succinyltransferase/O-acetyltransferase: metA (FYC62_14565).
  O-Succinyl-L-homoserine <=> Succinate + L-Cystathionine. O-Succinyl-L-homoserine + L-Cysteine <=> L-Cystathionine + Succinate (R03260, EC 2.5.1.48). Catalysed by cystathionine gamma-synthase: FYC62_07440.
  Succinate <=> Succinyl-CoA. ATP + Succinate + CoA <=> ADP + Orthophosphate + Succinyl-CoA (R00405, EC 6.2.1.5). Catalysed by succinyl-CoA synthetase alpha subunit: sucD (FYC62_00095); succinyl-CoA synthetase beta subunit: sucC (FYC62_05130).
  Succinate <=> Fumarate. Quinone + Succinate <=> Hydroquinone + Fumarate (R02164, EC 1.3.5.1). Catalysed by succinate dehydrogenase flavoprotein subunit: FYC62_13795; succinate dehydrogenase iron-sulfur subunit: FYC62_13800; succinate dehydrogenase cytochrome b subunit: FYC62_13790.
  (3R,2'S)-Myxol 2'-alpha-L-fucoside <=> (3S,2'S)-4-Ketomyxol 2'-alpha-L-fucoside. (3R,2'S)-Myxol 2'-alpha-L-fucoside + 2 Reduced acceptor + 2 Oxygen <=> (3S,2'S)-4-Ketomyxol 2'-alpha-L-fucoside + 2 Acceptor + 3 H2O (R07557, EC 1.14.99.64). Catalysed by beta-carotene/zeaxanthin 4-ketolase: FYC62_10455.
  Links Echinenone and 3'-Hydroxyechinenone. Echinenone + 2 Reduced ferredoxin + H+ + Oxygen <=> 3'-Hydroxyechinenone + 2 Oxidized ferredoxin + H2O (R07561, EC 1.14.15.24). Catalysed by beta-carotene 3-hydroxylase: FYC62_10825.
  Links 3'-Hydroxyechinenone and Phoenicoxanthin. 3'-Hydroxyechinenone + 2 Reduced acceptor + 2 Oxygen <=> Phoenicoxanthin + 2 Acceptor + 3 H2O (R07566, EC 1.14.99.64). Catalysed by beta-carotene/zeaxanthin 4-ketolase: FYC62_10455.
  Links 3'-Hydroxyechinenone and Adonixanthin. 3'-Hydroxyechinenone + 2 Reduced ferredoxin + H+ + Oxygen <=> Adonixanthin + 2 Oxidized ferredoxin + H2O (R07569, EC 1.14.15.24). Catalysed by beta-carotene 3-hydroxylase: FYC62_10825.
  Adonixanthin <=> Astaxanthin. Adonixanthin + 2 Reduced acceptor + 2 Oxygen <=> Astaxanthin + 2 Acceptor + 3 H2O (R07573, EC 1.14.99.64). Catalysed by beta-carotene/zeaxanthin 4-ketolase: FYC62_10455.
  Echinenone <=> 3-Hydroxyechinenone. Echinenone + 2 Reduced ferredoxin + H+ + Oxygen <=> 3-Hydroxyechinenone + 2 Oxidized ferredoxin + H2O (R07562, EC 1.14.15.24). Catalysed by beta-carotene 3-hydroxylase: FYC62_10825.
  3-Hydroxyechinenone <=> Phoenicoxanthin. 3-Hydroxyechinenone + 2 Reduced acceptor + 2 Oxygen <=> Phoenicoxanthin + 2 Acceptor + 3 H2O (R07567, EC 1.14.99.63). Catalysed by beta-carotene/zeaxanthin 4-ketolase: FYC62_10455.
  3-Hydroxyechinenone <=> Adonixanthin. 3-Hydroxyechinenone + 2 Reduced ferredoxin + H+ + Oxygen <=> Adonixanthin + 2 Oxidized ferredoxin + H2O (R07570, EC 1.14.15.24). Catalysed by beta-carotene 3-hydroxylase: FYC62_10825.
  Zeaxanthin <=> Adonixanthin. Zeaxanthin + 2 Reduced acceptor + 2 Oxygen <=> Adonixanthin + 2 Acceptor + 3 H2O (R07571, EC 1.14.99.64). Catalysed by beta-carotene/zeaxanthin 4-ketolase: FYC62_10455.
  Links beta-Cryptoxanthin and 3'-Hydroxyechinenone. beta-Cryptoxanthin + 2 Reduced acceptor + 2 Oxygen <=> 3'-Hydroxyechinenone + 2 Acceptor + 3 H2O (R07564, EC 1.14.99.63). Catalysed by beta-carotene/zeaxanthin 4-ketolase: FYC62_10455.
  beta-Cryptoxanthin <=> 3-Hydroxyechinenone. beta-Cryptoxanthin + 2 Reduced acceptor + 2 Oxygen <=> 3-Hydroxyechinenone + 2 Acceptor + 3 H2O (R07565, EC 1.14.99.64). Catalysed by beta-carotene/zeaxanthin 4-ketolase: FYC62_10455.
  Fe-coproporphyrin III <=> Coproporphyrin III. Fe-coproporphyrin III + 2 H+ <=> Coproporphyrin III + Fe2+ (R11329, EC 4.99.1.9). Catalysed by protoporphyrin/coproporphyrin ferrochelatase: FYC62_10450.
  Aminofructose 6-phosphate <=> Iminoerythrose 4-phosphate. Aminofructose 6-phosphate + D-Ribose 5-phosphate <=> Iminoerythrose 4-phosphate + Sedoheptulose 7-phosphate (R06590, EC 2.2.1.1). Catalysed by transketolase: FYC62_01700, FYC62_01705.
  4,4'-Diaponeurosporene <=> 4,4'-Diaponeurosporenic acid. 4,4'-Diaponeurosporene + 3 Reduced acceptor + 3 Oxygen <=> 4,4'-Diaponeurosporenic acid + 3 Acceptor + 4 H2O (R07654). Catalysed by diapolycopene oxygenase: crtI (FYC62_10480).
  4,4'-Diapolycopene <=> 4,4'-Diapolycopenedial. 4,4'-Diapolycopene + 4 Reduced acceptor + 4 Oxygen <=> 4,4'-Diapolycopenedial + 4 Acceptor + 6 H2O (R09671, EC 1.14.99.44). Catalysed by diapolycopene oxygenase: crtI.
  AMP <=> ADP. ATP + AMP <=> 2 ADP (R00127, EC 2.7.4.3). Catalysed by adenylate kinase: FYC62_09920.
  IMP <=> 1-(5'-Phosphoribosyl)-5-formamido-4-imidazolecarboxamide. IMP + H2O <=> 1-(5'-Phosphoribosyl)-5-formamido-4-imidazolecarboxamide (R01127, EC 3.5.4.10). Catalysed by phosphoribosylaminoimidazolecarboxamide formyltransferase / IMP cyclohydrolase: purH (FYC62_00910).
  IMP <=> Xanthosine 5'-phosphate. IMP + NAD+ + H2O <=> Xanthosine 5'-phosphate + NADH + H+ (R01130, EC 1.1.1.205). Catalysed by IMP dehydrogenase: guaB (FYC62_07900).
  Xanthosine 5'-phosphate <=> Xanthine. Xanthosine 5'-phosphate + Diphosphate <=> Xanthine + 5-Phospho-alpha-D-ribose 1-diphosphate (R02142, EC 2.4.2.8). Catalysed by hypoxanthine phosphoribosyltransferase: hpt (FYC62_13590).
  Xanthosine 5'-phosphate <=> Xanthosine. Xanthosine 5'-phosphate + H2O <=> Xanthosine + Orthophosphate (R02719, EC 3.1.3.5). Catalysed by 5'-nucleotidase: FYC62_16965; 5'/3'-nucleotidase: surE (FYC62_08740).
  Xanthosine <=> Xanthine. Xanthosine + Orthophosphate <=> Xanthine + alpha-D-Ribose 1-phosphate (R02297, EC 2.4.2.1). Catalysed by purine-nucleoside phosphorylase: FYC62_09530.
  L-Asparagine <=> L-Aspartate. L-Asparagine + H2O <=> L-Aspartate + Ammonia (R00485, EC 3.5.1.1). Catalysed by L-asparaginase: FYC62_11040.
  Sulfate <=> Adenylyl sulfate. ATP + Sulfate <=> Diphosphate + Adenylyl sulfate (R00529, EC 2.7.7.4). Catalysed by sulfate adenylyltransferase subunit 1: cysN (FYC62_08935); sulfate adenylyltransferase subunit 2: cysD (FYC62_08940).
  N-Acetylornithine <=> L-Ornithine. N-Acetylornithine + H2O <=> Acetate + L-Ornithine (R00669, EC 3.5.1.16). Catalysed by acetylornithine deacetylase: FYC62_11855.
  5-Phosphoribosylamine <=> 5-Phospho-alpha-D-ribose 1-diphosphate. 5-Phosphoribosylamine + Diphosphate + L-Glutamate <=> L-Glutamine + 5-Phospho-alpha-D-ribose 1-diphosphate + H2O (R01072, EC 2.4.2.14). Catalysed by amidophosphoribosyltransferase: FYC62_01900.
  L-Leucine <=> 4-Methyl-2-oxopentanoate. L-Leucine + H2O + NAD+ <=> 4-Methyl-2-oxopentanoate + Ammonia + NADH + H+ (R01088, EC 1.4.1.9). Catalysed by leucine dehydrogenase: FYC62_02945.
  L-Leucine <=> 4-Methyl-2-oxopentanoate. L-Leucine + 2-Oxoglutarate <=> 4-Methyl-2-oxopentanoate + L-Glutamate (R01090, EC 2.6.1.42). Catalysed by branched-chain amino acid aminotransferase: FYC62_09960, FYC62_15220.
  alpha-D-Glucose <=> beta-D-Glucose (R01602, EC 5.1.3.3). Catalysed by aldose 1-epimerase: FYC62_02795, FYC62_15565, FYC62_15570.
  beta-D-Glucose <=> beta-D-Glucose 6-phosphate. Polyphosphate + beta-D-Glucose <=> Polyphosphate + beta-D-Glucose 6-phosphate (R02187, EC 2.7.1.63). Catalysed by polyphosphate glucokinase: FYC62_13640.
  Apo-[acyl-carrier protein] <=> Acyl-carrier protein. CoA + Apo-[acyl-carrier protein] <=> Adenosine 3',5'-bisphosphate + Acyl-carrier protein (R01625, EC 2.7.8.7). Catalysed by holo-[acyl-carrier protein] synthase: FYC62_15765.
  alpha-D-Glucose <=> alpha-D-Glucose 6-phosphate. Polyphosphate + alpha-D-Glucose <=> Polyphosphate + alpha-D-Glucose 6-phosphate (R02189, EC 2.7.1.63). Catalysed by polyphosphate glucokinase: FYC62_13640.
  N-Acetylornithine <=> N-Acetyl-L-glutamate 5-semialdehyde. N-Acetylornithine + 2-Oxoglutarate <=> N-Acetyl-L-glutamate 5-semialdehyde + L-Glutamate (R02283, EC 2.6.1.11). Catalysed by acetylornithine/N-succinyldiaminopimelate aminotransferase: FYC62_11885.
  Bilirubin beta-diglucuronide <=> D-Urobilinogen. Bilirubin beta-diglucuronide + 2 H2O + 3 Reduced acceptor <=> D-Urobilinogen + 2 D-Glucuronate + 3 Acceptor (R04979, EC 3.2.1.31). Catalysed by beta-glucuronidase: FYC62_08635.
  Prunasin <=> Mandelonitrile. Prunasin + H2O <=> Mandelonitrile + D-Glucose (R02558, EC 3.2.1.21). Catalysed by beta-glucosidase: FYC62_01060, FYC62_06765, FYC62_08605, bglX, FYC62_12840; beta-glucosidase: FYC62_03420.
  Prunasin <=> Amygdalin. Prunasin + D-Glucose <=> Amygdalin + H2O (R02985, EC 3.2.1.21). Catalysed by beta-glucosidase: FYC62_01060, FYC62_06765, FYC62_08605, bglX, FYC62_12840; beta-glucosidase: FYC62_03420.
  (S)-3-Hydroxybutanoyl-CoA <=> Crotonoyl-CoA. (S)-3-Hydroxybutanoyl-CoA <=> Crotonoyl-CoA + H2O (R03026, EC 4.2.1.150). Catalysed by short-chain-enoyl-CoA hydratase: FYC62_12495.
  5-Phosphoribosylamine <=> 5'-Phosphoribosylglycinamide. ATP + 5-Phosphoribosylamine + Glycine <=> ADP + Orthophosphate + 5'-Phosphoribosylglycinamide (R04144, EC 6.3.4.13). Catalysed by phosphoribosylamine---glycine ligase: purD (FYC62_15165).
  5'-Phosphoribosylglycinamide <=> 5'-Phosphoribosyl-N-formylglycinamide. 10-Formyltetrahydrofolate + 5'-Phosphoribosylglycinamide <=> Tetrahydrofolate + 5'-Phosphoribosyl-N-formylglycinamide (R04325, EC 2.1.2.2). Catalysed by phosphoribosylglycinamide formyltransferase 1: purN (FYC62_16810).
  5'-Phosphoribosyl-N-formylglycinamide <=> 2-(Formamido)-N1-(5'-phosphoribosyl)acetamidine. ATP + 5'-Phosphoribosyl-N-formylglycinamide + L-Glutamine + H2O <=> ADP + Orthophosphate + 2-(Formamido)-N1-(5'-phosphoribosyl)acetamidine + L-Glutamate (R04463, EC 6.3.5.3). Catalysed by phosphoribosylformylglycinamidine synthase subunit PurS: purS (FYC62_02525); phosphoribosylformylglycinamidine synthase subunit PurQ / glutaminase: purQ; phosphoribosylformylglycinamidine synthase subunit PurL: purL (FYC62_08180).
  2-(Formamido)-N1-(5'-phosphoribosyl)acetamidine <=> Aminoimidazole ribotide. ATP + 2-(Formamido)-N1-(5'-phosphoribosyl)acetamidine <=> ADP + Orthophosphate + Aminoimidazole ribotide (R04208, EC 6.3.3.1). Catalysed by phosphoribosylformylglycinamidine cyclo-ligase: FYC62_08240.
  Aminoimidazole ribotide <=> 5-Carboxyamino-1-(5-phospho-D-ribosyl)imidazole. ATP + Aminoimidazole ribotide + HCO3- <=> ADP + Orthophosphate + 5-Carboxyamino-1-(5-phospho-D-ribosyl)imidazole (R07404, EC 6.3.4.18). Catalysed by 5-(carboxyamino)imidazole ribonucleotide synthase: FYC62_08115.
  5-Carboxyamino-1-(5-phospho-D-ribosyl)imidazole <=> 1-(5-Phospho-D-ribosyl)-5-amino-4-imidazolecarboxylate (R07405, EC 5.4.99.18). Catalysed by 5-(carboxyamino)imidazole ribonucleotide mutase: purE (FYC62_08120).
  1-(5-Phospho-D-ribosyl)-5-amino-4-imidazolecarboxylate <=> 1-(5'-Phosphoribosyl)-5-amino-4-(N-succinocarboxamide)-imidazole. ATP + 1-(5-Phospho-D-ribosyl)-5-amino-4-imidazolecarboxylate + L-Aspartate <=> ADP + Orthophosphate + 1-(5'-Phosphoribosyl)-5-amino-4-(N-succinocarboxamide)-imidazole (R04591, EC 6.3.2.6). Catalysed by phosphoribosylaminoimidazole-succinocarboxamide synthase: FYC62_07495.
  1-(5'-Phosphoribosyl)-5-amino-4-(N-succinocarboxamide)-imidazole <=> 1-(5'-Phosphoribosyl)-5-amino-4-imidazolecarboxamide. 1-(5'-Phosphoribosyl)-5-amino-4-(N-succinocarboxamide)-imidazole <=> Fumarate + 1-(5'-Phosphoribosyl)-5-amino-4-imidazolecarboxamide (R04559, EC 4.3.2.2). Catalysed by adenylosuccinate lyase: purB (FYC62_03530).
  1-(5'-Phosphoribosyl)-5-amino-4-imidazolecarboxamide <=> 1-(5'-Phosphoribosyl)-5-formamido-4-imidazolecarboxamide. 10-Formyltetrahydrofolate + 1-(5'-Phosphoribosyl)-5-amino-4-imidazolecarboxamide <=> Tetrahydrofolate + 1-(5'-Phosphoribosyl)-5-formamido-4-imidazolecarboxamide (R04560, EC 2.1.2.3). Catalysed by phosphoribosylaminoimidazolecarboxamide formyltransferase / IMP cyclohydrolase: purH.
  2-Octaprenyl-6-methoxy-1,4-benzoquinone <=> 2-Octaprenyl-3-methyl-6-methoxy-1,4-benzoquinone. 2-Octaprenyl-6-methoxy-1,4-benzoquinone + S-Adenosyl-L-methionine <=> 2-Octaprenyl-3-methyl-6-methoxy-1,4-benzoquinone + S-Adenosyl-L-homocysteine (R04990). Catalysed by demethylmenaquinone methyltransferase / 2-methoxy-6-polyprenyl-1,4-benzoquinol methylase: ubiE.
  dTDP-6-deoxy-beta-L-talose <=> dTDP-L-rhamnose (R10279, EC 5.1.3.25). Catalysed by dTDP-L-rhamnose 4-epimerase: FYC62_06310.
  D-Fructose <=> D-Fructose 6-phosphate. ATP + D-Fructose <=> ADP + D-Fructose 6-phosphate (R00760, EC 2.7.1.4). Catalysed by fructokinase: FYC62_02625, FYC62_16575.
  Sucrose <=> D-Fructose. Sucrose + H2O <=> D-Fructose + D-Glucose (R00801, EC 3.2.1.20, 3.2.1.26). Catalysed by alpha-glucosidase: FYC62_16930; beta-fructofuranosidase: FYC62_16595.
  UDP-glucose <=> alpha,alpha'-Trehalose 6-phosphate. UDP-glucose + alpha-D-Glucose 6-phosphate <=> UDP + alpha,alpha'-Trehalose 6-phosphate (R02737, EC 2.4.1.15). Catalysed by trehalose 6-phosphate synthase/phosphatase: FYC62_12805.
  alpha,alpha'-Trehalose 6-phosphate <=> alpha,alpha-Trehalose. alpha,alpha'-Trehalose 6-phosphate + H2O <=> alpha,alpha-Trehalose + Orthophosphate (R02778, EC 3.1.3.12). Catalysed by trehalose 6-phosphate synthase/phosphatase: FYC62_12805.
  Prephytoene diphosphate <=> all-trans-Phytoene + Diphosphate (R07270, EC 2.5.1.32). Catalysed by 15-cis-phytoene synthase: FYC62_10805.
  Enzyme N6-(dihydrolipoyl)lysine + NAD+ <=> Enzyme N6-(lipoyl)lysine + NADH + H+ (R07618, EC 1.8.1.4). Catalysed by dihydrolipoyl dehydrogenase: lpdA.

[Other genes on the map]
  plsX (FYC62_14775): phosphate acyltransferase PlsX [K03621; EC 2.3.1.274]
  FYC62_02015: carbon-nitrogen hydrolase [K12251; EC 3.5.1.53]

[Modules complete in this genome]
  Valine/isoleucine biosynthesis, pyruvate => valine / 2-oxobutanoate => isoleucine (M00019)
  Threonine biosynthesis, aspartate => homoserine => threonine (M00018)
  Lycopene biosynthesis, geranylgeranyl-PP => lycopene (M00097)
  dTDP-L-Rha biosynthesis, Glc-1P => dTDP-L-Rha (M00793)
  Astaxanthin biosynthesis, beta-carotene => astaxanthin (M01044)
  Zeaxanthin biosynthesis, lycopene => beta-carotene => zeaxanthin (M01045)
